One subsystem of Path2Models BMID000000140831, a genome-scale metabolic model of Gardnerella vaginalis (strain 409-05): 52 reactions and 56 genes.
The model assigns no subsystems; reactions are grouped by the KEGG pathway of their KEGG reaction, so a group may be only a fragment of its pathway. Arrows are two-way because the pipeline did not curate directions.

reaction | equation | compartment | EC | gene rule | PMID
ATP:UMP phosphotransferase | UDP + ADP <=> ATP + UMP(2-) | intracellular | 2.7.4.14, 2.7.4.22, 2.7.4.25, 2.7.4.4 | HMPREF0424_0807 or MetaCyc_GJPT_806_MONOMER | -
UMP:diphosphate phospho-alpha-D-ribosyltransferase | uracil + 5-phosphoribosyl diphosphate <=> diphosphate(3-) + UMP(2-) | intracellular | 2.4.2.9 | HMPREF0424_0079 or MetaCyc_GJPT_79_MONOMER | -
Orotidine-5'-phosphate:diphosphate phospho-alpha-D-ribosyl-transferase | orotate + 5-phosphoribosyl diphosphate <=> diphosphate(3-) + orotidine 5'-phosphate(3-) | intracellular | 2.4.2.10 | HMPREF0424_0921 or MetaCyc_GJPT_919_MONOMER | -
orotidine-5'-phosphate carboxy-lyase (UMP-forming) | H(+) + orotidine 5'-phosphate(3-) <=> CO(2) + UMP(2-) | intracellular | 4.1.1.23 | HMPREF0424_0916 or HMPREF0424_0925 or MetaCyc_GJPT_913_MONOMER or MetaCyc_GJPT_922_MONOMER | -
Uridine triphosphate pyrophosphohydrolase | H(+) + diphosphate(3-) + UMP(2-) <=> UTP (3-) + H2O | intracellular | 3.1.3.31, 3.1.4.1, 3.6.1.19, 3.6.1.23, 3.6.1.8, 3.6.1.9 | HMPREF0424_0340 | -
UTP:RNA uridylyltransferase | diphosphate(3-) + A 3'-phosphopolynucleotide <=> UTP (3-) + A 3'-phosphopolynucleotide | intracellular | 2.7.7.48, 2.7.7.52, 2.7.7.6 | HMPREF0424_0277 or HMPREF0424_0914 or HMPREF0424_1168 or HMPREF0424_1169 | -
polyribonucleotide:phosphate uridylyltransferase | UDP + A 3'-phosphopolynucleotide <=> A 3'-phosphopolynucleotide + phosphate | intracellular | 2.7.7.8 | HMPREF0424_0213 | -
CTP:RNA cytidylyltransferase (DNA-directed) | A 3'-phosphopolynucleotide + CTP(3-) <=> diphosphate(3-) + A 3'-phosphopolynucleotide | intracellular | 2.7.7.48, 2.7.7.6 | HMPREF0424_0277 or HMPREF0424_0914 or HMPREF0424_1168 or HMPREF0424_1169 | -
polyribonucleotide:phosphate cytidylyltransferase | CDP + A 3'-phosphopolynucleotide <=> A 3'-phosphopolynucleotide + phosphate | intracellular | 2.7.7.8 | HMPREF0424_0213 | -
Deoxycytidine triphosphate:DNA deoxynucleotidyltransferase (DNA-directed) | diphosphate(3-) + DNA <=> dCTP(3-) + DNA | intracellular | 2.7.7.7 | HMPREF0424_0044 or HMPREF0424_0126 or HMPREF0424_0468 or HMPREF0424_0617 or HMPREF0424_0941 or HMPREF0424_1114 or HMPREF0424_1271 | -
2'-Deoxyuridine 5'-triphosphate:oxydized-thioredoxin 2'-oxidoreductase | thioredoxin + CTP(3-) <=> thioredoxin disulfide + H2O + dCTP(3-) | intracellular | 1.17.4.2 | HMPREF0424_1125 | -
dCTP aminohydrolase | H(+) + H2O + dCTP(3-) <=> NH4(+) + dUTP(3-) | intracellular | 3.5.4.13, 3.5.4.14 | HMPREF0424_1348 or MetaCyc_GJPT_1341_MONOMER | -
2'-Deoxyuridine 5'-triphosphate:oxydized-thioredoxin 2'-oxidoreductase | thioredoxin disulfide + H2O + dUTP(3-) <=> UTP (3-) + thioredoxin | intracellular | 1.17.4.2 | HMPREF0424_1125 | -
2'-Deoxyuridine 5'-diphosphate:oxidized-thioredoxin 2'-oxidoreductase | thioredoxin + UDP <=> thioredoxin disulfide + H2O + dUDP | intracellular | 1.17.4.1 | HMPREF0424_0176 or HMPREF0424_0177 or MetaCyc_GJPT_176_MONOMER or MetaCyc_GJPT_177_MONOMER | -
ATP:dUMP phosphotransferase | dUDP + ADP <=> dUMP + ATP | intracellular | 2.7.4.14, 2.7.4.22, 2.7.4.25, 2.7.4.4, 2.7.4.9, 2.7.4.- | HMPREF0424_1272 | -
dUTP nucleotidohydrolase | H2O + dUTP(3-) <=> H(+) + diphosphate(3-) + dUMP | intracellular | 3.6.1.19, 3.6.1.23 | HMPREF0424_0703 or HMPREF0424_0340 or MetaCyc_GJPT_703_MONOMER | -
5,10-Methylenetetrahydrofolate:dUMP C-methyltransferase | (6R)-5,10-methylenetetrahydrofolate + dUMP <=> dTMP + dihydrofolate(2-) | intracellular | 2.1.1.45 | HMPREF0424_0404 or MetaCyc_GJPT_407_MONOMER | -
ATP:dTMP phosphotransferase | dTDP + ADP <=> dTMP + ATP | intracellular | 2.7.4.12, 2.7.4.9 | HMPREF0424_1272 or MetaCyc_GJPT_1266_MONOMER | -
ATP:thymidine 5'-phosphotransferase | H(+) + dTMP + ADP <=> ATP + thymidine | intracellular | 2.7.1.21 | - | -
thymidine:phosphate deoxy-alpha-D-ribosyltransferase | thymidine + phosphate <=> thymine + 2-deoxy-alpha-D-ribose 1-phosphate(2-) | intracellular | 2.4.2.2, 2.4.2.4 | - | -
dCMP aminohydrolase | H(+) + H2O + dCMP(2-) <=> NH4(+) + dUMP | intracellular | 3.5.4.12, 3.5.4.14 | MetaCyc_GJPT_499_MONOMER or MetaCyc_GJPT_733_MONOMER | -
CTP aminohydrolase | H(+) + H2O + CTP(3-) <=> UTP (3-) + NH4(+) | intracellular | 3.5.4.13 | HMPREF0424_1348 | -
UTP:ammonia ligase (ADP-forming) | 2 H(+) + CTP(3-) + ADP + phosphate <=> UTP (3-) + NH4(+) + ATP | intracellular | 6.3.4.2 | HMPREF0424_0382 | -
Cytidine aminohydrolase | H(+) + H2O + cytidine <=> NH4(+) + uridine | intracellular | 3.5.4.5 | MetaCyc_GJPT_499_MONOMER or MetaCyc_GJPT_733_MONOMER | -
Cytosine aminohydrolase | H(+) + H2O + cytosine <=> NH4(+) + uracil | intracellular | 3.5.4.1 | - | -
uracil hydro-lyase (adding D-ribose 5-phosphate;pseudouridine-5'-phosphate-forming) | H2O + pseudouridine 5'-phosphate(2-) <=> uracil + D-ribose 5-phosphate | intracellular | 3.2.-.-, 4.2.1.70 | MetaCyc_GJPT_827_MONOMER | -
Uridine:phosphate alpha-D-ribosyltransferase | uridine + phosphate <=> uracil + alpha-D-ribose 1-phosphate(2-) | intracellular | 2.4.2.2, 2.4.2.3 | - | -
GTP:uridine 5'-phosphotransferase | H(+) + uridine + GTP <=> H(+) + GDP(2-) + UMP(2-) | intracellular | 2.7.1.48 | - | -
GTP:cytidine 5'-phosphotransferase | H(+) + cytidine + GTP <=> H(+) + GDP(2-) + CMP | intracellular | 2.7.1.-, 2.7.1.48 | - | -
UDP phosphohydrolase | UDP + H2O <=> H(+) + UMP(2-) + phosphate | intracellular | 3.1.3.31, 3.6.1.15, 3.6.1.22, 3.6.1.42, 3.6.1.5, 3.6.1.6, 3.6.1.9, 3.6.4.9 | - | -
ATP:uridine 5'-phosphotransferase | H(+) + ADP + UMP(2-) <=> uridine + ATP | intracellular | 2.7.1.48 | - | -
UTP:L-glutamine amido-ligase (ADP-forming) | 2 H(+) + CTP(3-) + ADP + L-glutamate + phosphate <=> UTP (3-) + H2O + ATP + L-glutamine zwitterion | intracellular | 6.3.4.2 | HMPREF0424_0382 or MetaCyc_GJPT_385_MONOMER | -
hydrogen-carbonate:L-glutamine amido-ligase (ADP-forming, carbamate-phosphorylating) | H2O + 2 ATP + L-glutamine zwitterion + bicarbonate <=> 2 H(+) + carbamoyl phosphate(2-) + 2 ADP + L-glutamate + phosphate | intracellular | 6.3.5.5 | HMPREF0424_0917 or HMPREF0424_0918 or MetaCyc_GJPT_914_MONOMER or MetaCyc_GJPT_915_MONOMER | -
carbamoyl-phosphate:L-aspartate carbamoyltransferase | H(+) + N-carbamoyl-L-aspartate(2-) + phosphate <=> carbamoyl phosphate(2-) + L-aspartate(1-) | intracellular | 2.1.3.2 | HMPREF0424_0927 or MetaCyc_GJPT_924_MONOMER | -
UTP phosphohydrolase | H(+) + H(+) + UDP + phosphate <=> UTP (3-) + H2O | intracellular | 3.1.3.31, 3.1.3.8, 3.6.1.15, 3.6.1.28, 3.6.1.3, 3.6.1.39, 3.6.1.5, 3.6.1.6, 3.6.1.9, 3.6.3.44, 3.6.4.1, 3.6.4.12, 3.6.4.13, 3.6.4.2, 3.6.4.8, 3.6.4.9 | MetaCyc_GJPT_872_MONOMER | -
ATP:UDP phosphotransferase | H(+) + UDP + ATP <=> UTP (3-) + ADP | intracellular | 2.7.4.6 | - | -
deoxythymidine triphosphate:DNA deoxynucleotidyltransferase (DNA-directed) | diphosphate(3-) + DNA <=> dTTP(3-) + DNA | intracellular | 2.7.7.7 | HMPREF0424_0044 or HMPREF0424_0126 or HMPREF0424_0468 or HMPREF0424_0617 or HMPREF0424_0941 or HMPREF0424_1114 or HMPREF0424_1271 | -
ATP:dTDP phosphotransferase | H(+) + dTDP + ATP <=> dTTP(3-) + ADP | intracellular | 2.7.4.6 | - | -
ATP:dUDP phosphotransferase | H(+) + ATP + dUDP <=> dUTP(3-) + ADP | intracellular | 2.7.4.6 | - | -
NADPH:oxidized-thioredoxin oxidoreductase | H(+) + thioredoxin disulfide + NADPH <=> thioredoxin + NADP(+) | intracellular | 1.6.4.5, 1.8.1.9 | HMPREF0424_0054 or MetaCyc_GJPT_54_MONOMER | -
2'-Deoxycytidine diphosphate:oxidized-thioredoxin 2'-oxidoreductase | thioredoxin + CDP <=> thioredoxin disulfide + H2O + dCDP | intracellular | 1.17.4.1 | HMPREF0424_0176 or HMPREF0424_0177 | -
ATP:dCDP phosphotransferase | H(+) + ATP + dCDP <=> dCTP(3-) + ADP | intracellular | 2.7.4.6 | - | -
(S)-dihydroorotate:fumarate oxidoreductase | orotate + succinate(2-) <=> (S)-dihydroorotate + fumarate(2-) | intracellular | 1.3.98.1 | HMPREF0424_0305 or HMPREF0424_0923 or MetaCyc_GJPT_920_MONOMER | -
(S)-dihydroorotate amidohydrolase | H2O + (S)-dihydroorotate <=> H(+) + N-carbamoyl-L-aspartate(2-) | intracellular | 3.5.2.3 | HMPREF0424_0926 or MetaCyc_GJPT_923_MONOMER | -
(S)-dihydroorotate:quinone oxidoreductase | orotate + a quinol <=> a quinone + (S)-dihydroorotate | intracellular | 1.3.5.2 | HMPREF0424_0305 or HMPREF0424_0923 | -
(S)-dihydroorotate:NAD+ oxidoreductase | H(+) + NADH(2-) + orotate <=> (S)-dihydroorotate + NAD(+) | intracellular | 1.3.1.14, 1.3.3.2, 1.3.99.11 | HMPREF0424_0305 or HMPREF0424_0923 or MetaCyc_GJPT_921_MONOMER | -
ATP:cytidine 5'-phosphotransferase | H(+) + CMP + ADP <=> ATP + cytidine | intracellular | 2.7.1.-, 2.7.1.48, 2.7.1.76 | - | -
ATP:pseudouridine 5'-phosphotransferase | H(+) + pseudouridine 5'-phosphate(2-) + ADP <=> ATP + pseudouridine | intracellular | 2.7.1.83 | - | -
CTP phosphohydrolase | H2O + CTP(3-) <=> H(+) + CDP + phosphate | intracellular | 3.1.3.2, 3.1.3.8, 3.1.4.16, 3.1.4.37, 3.6.1.15, 3.6.1.28, 3.6.1.3, 3.6.1.5, 3.6.1.6, 3.6.1.9, 3.6.3.44, 3.6.4.1, 3.6.4.12, 3.6.4.13, 3.6.4.2, 3.6.4.8, 3.6.4.9 | MetaCyc_GJPT_872_MONOMER | -
CDP phosphohydrolase | H2O + CDP <=> H(+) + CMP + phosphate | intracellular | 3.1.3.2, 3.1.3.31, 3.1.4.16, 3.1.4.37, 3.6.1.15, 3.6.1.5, 3.6.1.6, 3.6.1.9, 3.6.4.9 | - | -
ATP:CDP phosphotransferase | H(+) + CDP + ATP <=> CTP(3-) + ADP | intracellular | 2.7.4.3, 2.7.4.6 | - | -
ATP:CMP phosphotransferase | CDP + ADP <=> ATP + CMP | intracellular | 2.7.4.14, 2.7.4.25, 2.7.4.3 | - | -

Genes: HMPREF0424_0176, HMPREF0424_0177, MetaCyc_GJPT_176_MONOMER, MetaCyc_GJPT_177_MONOMER, HMPREF0424_0807, MetaCyc_GJPT_806_MONOMER, HMPREF0424_0917, HMPREF0424_0918, MetaCyc_GJPT_914_MONOMER, MetaCyc_GJPT_915_MONOMER, HMPREF0424_0927, MetaCyc_GJPT_924_MONOMER, HMPREF0424_0926, MetaCyc_GJPT_923_MONOMER, HMPREF0424_0305, HMPREF0424_0923, MetaCyc_GJPT_920_MONOMER, HMPREF0424_0921, MetaCyc_GJPT_919_MONOMER, HMPREF0424_0213, HMPREF0424_0277, HMPREF0424_0914, HMPREF0424_1168, HMPREF0424_1169, HMPREF0424_1348, HMPREF0424_0382, MetaCyc_GJPT_385_MONOMER, HMPREF0424_0079, MetaCyc_GJPT_79_MONOMER, HMPREF0424_0054, MetaCyc_GJPT_54_MONOMER, HMPREF0424_1125, MetaCyc_GJPT_1341_MONOMER, HMPREF0424_0044, HMPREF0424_0126, HMPREF0424_0468, HMPREF0424_0617, HMPREF0424_0941, HMPREF0424_1114, HMPREF0424_1271, HMPREF0424_0703, HMPREF0424_0340, MetaCyc_GJPT_703_MONOMER, HMPREF0424_1272, HMPREF0424_0404, MetaCyc_GJPT_407_MONOMER, MetaCyc_GJPT_1266_MONOMER, HMPREF0424_0916, HMPREF0424_0925, MetaCyc_GJPT_913_MONOMER, MetaCyc_GJPT_922_MONOMER, MetaCyc_GJPT_921_MONOMER, MetaCyc_GJPT_872_MONOMER, MetaCyc_GJPT_827_MONOMER, MetaCyc_GJPT_499_MONOMER, MetaCyc_GJPT_733_MONOMER

Subsystem: Pyrimidine metabolism